Biosynthesis of amino acids - Burkholderia mallei NCTC 10229
KEGG pathway bml01230
Organism: Burkholderia mallei NCTC 10229 (Prokaryotes > Bacteria > Betaproteobacteria > Burkholderia)
Projected from a reference pathway through KEGG orthologs, so not all of it need apply to this organism.
Class: Pathway map

Valine/isoleucine biosynthesis, pyruvate => valine / 2-oxobutanoate => isoleucine (module M00019, complete in this genome):
1. Pyruvate => (S)-2-Acetolactate. (S)-2-Acetolactate + CO2 <=> 2 Pyruvate (R00226, EC 2.2.1.6). Catalysed by acetolactate synthase I/II/III large subunit: BMA10229_0589, BMA10229_1586, ilvB (BMA10229_A0753), BMA10229_A1548; acetolactate synthase I/III small subunit: ilvN (BMA10229_A0752).
2. (S)-2-Acetolactate <=> 3-Hydroxy-3-methyl-2-oxobutanoic acid (R05071, EC 1.1.1.86). Catalysed by ketol-acid reductoisomerase: BMA10229_2158, ilvC (BMA10229_A0751).
3. 3-Hydroxy-3-methyl-2-oxobutanoic acid => (R)-2,3-Dihydroxy-3-methylbutanoate. (R)-2,3-Dihydroxy-3-methylbutanoate + NADP+ <=> 3-Hydroxy-3-methyl-2-oxobutanoic acid + NADPH + H+ (R04440, EC 1.1.1.86). Catalysed by ketol-acid reductoisomerase: BMA10229_2158, ilvC.
  Alternative to steps 2-3: (S)-2-Acetolactate => (R)-2,3-Dihydroxy-3-methylbutanoate. (R)-2,3-Dihydroxy-3-methylbutanoate + NADP+ <=> (S)-2-Acetolactate + NADPH + H+ (R04439, EC 1.1.1.86). Catalysed by ketol-acid reductoisomerase: BMA10229_2158, ilvC.
4. (R)-2,3-Dihydroxy-3-methylbutanoate => 3-Methyl-2-oxobutanoic acid. (R)-2,3-Dihydroxy-3-methylbutanoate <=> 3-Methyl-2-oxobutanoic acid + H2O (R04441, EC 4.2.1.9). Catalysed by dihydroxy-acid dehydratase: ilvD (BMA10229_A2952).
5. 3-Methyl-2-oxobutanoic acid <=> L-Valine. L-Valine + 2-Oxoglutarate <=> 3-Methyl-2-oxobutanoic acid + L-Glutamate (R01214, EC 2.6.1.42). Catalysed by branched-chain amino acid aminotransferase: ilvE (BMA10229_A2421).
6. New starting compound: 2-Oxobutanoate => (S)-2-Aceto-2-hydroxybutanoate. Pyruvate + 2-Oxobutanoate <=> (S)-2-Aceto-2-hydroxybutanoate + CO2 (R08648, EC 2.2.1.6). Catalysed by acetolactate synthase I/II/III large subunit: BMA10229_0589, BMA10229_1586, ilvB, BMA10229_A1548; acetolactate synthase I/III small subunit: ilvN.
7. (S)-2-Aceto-2-hydroxybutanoate <=> (R)-3-Hydroxy-3-methyl-2-oxopentanoate (R05069, EC 1.1.1.86). Catalysed by ketol-acid reductoisomerase: BMA10229_2158, ilvC.
8. (R)-3-Hydroxy-3-methyl-2-oxopentanoate => (R)-2,3-Dihydroxy-3-methylpentanoate. (R)-2,3-Dihydroxy-3-methylpentanoate + NADP+ <=> (R)-3-Hydroxy-3-methyl-2-oxopentanoate + NADPH + H+ (R05068, EC 1.1.1.86). Catalysed by ketol-acid reductoisomerase: BMA10229_2158, ilvC.
9. (R)-2,3-Dihydroxy-3-methylpentanoate => (S)-3-Methyl-2-oxopentanoic acid. (R)-2,3-Dihydroxy-3-methylpentanoate <=> (S)-3-Methyl-2-oxopentanoic acid + H2O (R05070, EC 4.2.1.9). Catalysed by dihydroxy-acid dehydratase: ilvD.
10. (S)-3-Methyl-2-oxopentanoic acid <=> L-Isoleucine. L-Isoleucine + 2-Oxoglutarate <=> (S)-3-Methyl-2-oxopentanoic acid + L-Glutamate (R02199, EC 2.6.1.42). Catalysed by branched-chain amino acid aminotransferase: ilvE.

Lysine biosynthesis, succinyl-DAP pathway, aspartate => lysine (module M00016, complete in this genome):
1. L-Aspartate => 4-Phospho-L-aspartate. ATP + L-Aspartate <=> ADP + 4-Phospho-L-aspartate (R00480, EC 2.7.2.4). Catalysed by aspartate kinase: BMA10229_A3161.
2. 4-Phospho-L-aspartate => L-Aspartate 4-semialdehyde. L-Aspartate 4-semialdehyde + Orthophosphate + NADP+ <=> 4-Phospho-L-aspartate + NADPH + H+ (R02291, EC 1.2.1.11). Catalysed by aspartate-semialdehyde dehydrogenase: asd (BMA10229_1853).
3. L-Aspartate 4-semialdehyde => (2S,4S)-4-Hydroxy-2,3,4,5-tetrahydrodipicolinate. L-Aspartate 4-semialdehyde + Pyruvate <=> (2S,4S)-4-Hydroxy-2,3,4,5-tetrahydrodipicolinate + H2O (R10147, EC 4.3.3.7). Catalysed by 4-hydroxy-tetrahydrodipicolinate synthase: BMA10229_A0869, dapA (BMA10229_A3137).
4. (2S,4S)-4-Hydroxy-2,3,4,5-tetrahydrodipicolinate => 2,3,4,5-Tetrahydrodipicolinate. 2,3,4,5-Tetrahydrodipicolinate + NAD+ + H2O <=> (2S,4S)-4-Hydroxy-2,3,4,5-tetrahydrodipicolinate + NADH + H+ (R04198, EC 1.17.1.8). Catalysed by 4-hydroxy-tetrahydrodipicolinate reductase: dapB (BMA10229_A1232). Alternatively: 2,3,4,5-Tetrahydrodipicolinate + NADP+ + H2O <=> (2S,4S)-4-Hydroxy-2,3,4,5-tetrahydrodipicolinate + NADPH + H+ (R04199, EC 1.17.1.8). Catalysed by 4-hydroxy-tetrahydrodipicolinate reductase: dapB.
5. 2,3,4,5-Tetrahydrodipicolinate => N-Succinyl-2-L-amino-6-oxoheptanedioate. Succinyl-CoA + 2,3,4,5-Tetrahydrodipicolinate + H2O <=> CoA + N-Succinyl-2-L-amino-6-oxoheptanedioate (R04365, EC 2.3.1.117). Catalysed by 2,3,4,5-tetrahydropyridine-2,6-dicarboxylate N-succinyltransferase: dapD (BMA10229_A3243).
6. N-Succinyl-2-L-amino-6-oxoheptanedioate => N-Succinyl-LL-2,6-diaminoheptanedioate. N-Succinyl-LL-2,6-diaminoheptanedioate + 2-Oxoglutarate <=> N-Succinyl-2-L-amino-6-oxoheptanedioate + L-Glutamate (R04475, EC 2.6.1.17). Catalysed by acetylornithine/N-succinyldiaminopimelate aminotransferase: argD (BMA10229_A0879); N-succinyldiaminopimelate aminotransferase: BMA10229_A3244.
7. N-Succinyl-LL-2,6-diaminoheptanedioate => LL-2,6-Diaminoheptanedioate. N-Succinyl-LL-2,6-diaminoheptanedioate + H2O <=> Succinate + LL-2,6-Diaminoheptanedioate (R02734, EC 3.5.1.18). Catalysed by succinyl-diaminopimelate desuccinylase: dapE (BMA10229_A3241).
8. LL-2,6-Diaminoheptanedioate <=> meso-2,6-Diaminoheptanedioate (R02735, EC 5.1.1.7). Catalysed by diaminopimelate epimerase: dapF (BMA10229_A2167).
9. meso-2,6-Diaminoheptanedioate => L-Lysine. meso-2,6-Diaminoheptanedioate <=> L-Lysine + CO2 (R00451, EC 4.1.1.20). Catalysed by diaminopimelate decarboxylase: BMA10229_2156, BMA10229_A1459, lysA (BMA10229_A1897).

Shikimate pathway, phosphoenolpyruvate + erythrose-4P => chorismate (module M00022, complete in this genome):
1. Phosphoenolpyruvate + D-Erythrose 4-phosphate => 2-Dehydro-3-deoxy-D-arabino-heptonate 7-phosphate. Phosphoenolpyruvate + D-Erythrose 4-phosphate + H2O <=> 2-Dehydro-3-deoxy-D-arabino-heptonate 7-phosphate + Orthophosphate (R01826, EC 2.5.1.54). Catalysed by 3-deoxy-7-phosphoheptulonate synthase: BMA10229_0255, aroG (BMA10229_A1113).
2. 2-Dehydro-3-deoxy-D-arabino-heptonate 7-phosphate => 3-Dehydroquinate. 2-Dehydro-3-deoxy-D-arabino-heptonate 7-phosphate <=> 3-Dehydroquinate + Orthophosphate (R03083, EC 4.2.3.4). Catalysed by 3-dehydroquinate synthase: aroB (BMA10229_A1758).
3. 3-Dehydroquinate => 3-Dehydroshikimate. 3-Dehydroquinate <=> 3-Dehydroshikimate + H2O (R03084, EC 4.2.1.10). Catalysed by 3-dehydroquinate dehydratase II: aroQ-2 (BMA10229_2205), aroQ-1 (BMA10229_A1280).
4. 3-Dehydroshikimate => Shikimate. Shikimate + NADP+ <=> 3-Dehydroshikimate + NADPH + H+ (R02413, EC 1.1.1.25). Catalysed by shikimate dehydrogenase: aroE (BMA10229_A1274).
5. Shikimate => Shikimate 3-phosphate. ATP + Shikimate <=> ADP + Shikimate 3-phosphate (R02412, EC 2.7.1.71). Catalysed by shikimate kinase: aroK (BMA10229_A1757).
6. Shikimate 3-phosphate => 5-O-(1-Carboxyvinyl)-3-phosphoshikimate. Phosphoenolpyruvate + Shikimate 3-phosphate <=> Orthophosphate + 5-O-(1-Carboxyvinyl)-3-phosphoshikimate (R03460, EC 2.5.1.19). Catalysed by 3-phosphoshikimate 1-carboxyvinyltransferase: BMA10229_A0949, aroA (BMA10229_A2367), BMA10229_A2368.
7. 5-O-(1-Carboxyvinyl)-3-phosphoshikimate => Chorismate. 5-O-(1-Carboxyvinyl)-3-phosphoshikimate <=> Chorismate + Orthophosphate (R01714, EC 4.2.3.5). Catalysed by chorismate synthase: aroC (BMA10229_A0401).

Histidine biosynthesis, PRPP => histidine (module M00026, complete in this genome):
1. 5-Phospho-alpha-D-ribose 1-diphosphate => 1-(5-Phospho-D-ribosyl)-ATP. 1-(5-Phospho-D-ribosyl)-ATP + Diphosphate <=> ATP + 5-Phospho-alpha-D-ribose 1-diphosphate (R01071, EC 2.4.2.17). Catalysed by ATP phosphoribosyltransferase: hisG (BMA10229_A1787); ATP phosphoribosyltransferase regulatory subunit: hisZ (BMA10229_A0072).
2. 1-(5-Phospho-D-ribosyl)-ATP => Phosphoribosyl-AMP. 1-(5-Phospho-D-ribosyl)-ATP + H2O <=> Phosphoribosyl-AMP + Diphosphate (R04035, EC 3.6.1.31). Catalysed by phosphoribosyl-ATP pyrophosphohydrolase: hisE (BMA10229_A1796).
3. Phosphoribosyl-AMP => 5-(5-Phospho-D-ribosylaminoformimino)-1-(5-phosphoribosyl)-imidazole-4-carboxamide. Phosphoribosyl-AMP + H2O <=> 5-(5-Phospho-D-ribosylaminoformimino)-1-(5-phosphoribosyl)-imidazole-4-carboxamide (R04037, EC 3.5.4.19). Catalysed by phosphoribosyl-AMP cyclohydrolase: hisI (BMA10229_A1795).
4. 5-(5-Phospho-D-ribosylaminoformimino)-1-(5-phosphoribosyl)-imidazole-4-carboxamide <=> N-(5'-Phospho-D-1'-ribulosylformimino)-5-amino-1-(5''-phospho-D-ribosyl)-4-imidazolecarboxamide (R04640, EC 5.3.1.16). Catalysed by phosphoribosylformimino-5-aminoimidazole carboxamide ribotide isomerase: hisA (BMA10229_A1793).
5. N-(5'-Phospho-D-1'-ribulosylformimino)-5-amino-1-(5''-phospho-D-ribosyl)-4-imidazolecarboxamide => D-erythro-1-(Imidazol-4-yl)glycerol 3-phosphate. N-(5'-Phospho-D-1'-ribulosylformimino)-5-amino-1-(5''-phospho-D-ribosyl)-4-imidazolecarboxamide + L-Glutamine <=> D-erythro-1-(Imidazol-4-yl)glycerol 3-phosphate + 1-(5'-Phosphoribosyl)-5-amino-4-imidazolecarboxamide + L-Glutamate (R04558, EC 4.3.2.10). Catalysed by imidazole glycerol-phosphate synthase subunit HisF: hisF (BMA10229_A1794); imidazole glycerol-phosphate synthase subunit HisH: hisH (BMA10229_A1792).
6. D-erythro-1-(Imidazol-4-yl)glycerol 3-phosphate => 3-(Imidazol-4-yl)-2-oxopropyl phosphate. D-erythro-1-(Imidazol-4-yl)glycerol 3-phosphate <=> 3-(Imidazol-4-yl)-2-oxopropyl phosphate + H2O (R03457, EC 4.2.1.19). Catalysed by imidazoleglycerol-phosphate dehydratase: hisB (BMA10229_A1790).
7. 3-(Imidazol-4-yl)-2-oxopropyl phosphate => L-Histidinol phosphate. L-Histidinol phosphate + 2-Oxoglutarate <=> 3-(Imidazol-4-yl)-2-oxopropyl phosphate + L-Glutamate (R03243, EC 2.6.1.9). Catalysed by histidinol-phosphate aminotransferase: hisC-2 (BMA10229_A1499), hisC-1 (BMA10229_A1789).
8. L-Histidinol phosphate => L-Histidinol. Reaction R03013. No gene is listed for this step.
9. L-Histidinol => L-Histidinal. L-Histidinol + NAD+ <=> L-Histidinal + NADH + H+ (R03012, EC 1.1.1.23). Catalysed by histidinol dehydrogenase: hisD (BMA10229_A1788).
10. L-Histidinal => L-Histidine. L-Histidinal + H2O + NAD+ <=> L-Histidine + NADH + H+ (R01163, EC 1.1.1.23). Catalysed by histidinol dehydrogenase: hisD.

Tryptophan biosynthesis, chorismate => tryptophan (module M00023, complete in this genome):
1. Chorismate => Anthranilate. Chorismate + Ammonia <=> Anthranilate + Pyruvate + H2O (R00985, EC 4.1.3.27). Catalysed by anthranilate synthase component I: trpE (BMA10229_0940); anthranilate synthase component II: trpG (BMA10229_0941). Alternatively: Chorismate + L-Glutamine <=> Anthranilate + Pyruvate + L-Glutamate (R00986, EC 4.1.3.27). Catalysed by anthranilate synthase component I: trpE; anthranilate synthase component II: trpG.
2. Anthranilate => N-(5-Phospho-D-ribosyl)anthranilate. N-(5-Phospho-D-ribosyl)anthranilate + Diphosphate <=> Anthranilate + 5-Phospho-alpha-D-ribose 1-diphosphate (R01073, EC 2.4.2.18). Catalysed by anthranilate phosphoribosyltransferase: trpD (BMA10229_0942).
3. N-(5-Phospho-D-ribosyl)anthranilate <=> 1-(2-Carboxyphenylamino)-1-deoxy-D-ribulose 5-phosphate (R03509, EC 5.3.1.24). Catalysed by phosphoribosylanthranilate isomerase: trpF (BMA10229_1856).
4. 1-(2-Carboxyphenylamino)-1-deoxy-D-ribulose 5-phosphate => Indoleglycerol phosphate. 1-(2-Carboxyphenylamino)-1-deoxy-D-ribulose 5-phosphate <=> Indoleglycerol phosphate + CO2 + H2O (R03508, EC 4.1.1.48). Catalysed by indole-3-glycerol phosphate synthase: trpC (BMA10229_0943).
5. Indoleglycerol phosphate => L-Tryptophan. L-Serine + Indoleglycerol phosphate <=> L-Tryptophan + D-Glyceraldehyde 3-phosphate + H2O (R02722, EC 4.2.1.20). Catalysed by tryptophan synthase alpha chain: trpA (BMA10229_1859); tryptophan synthase beta chain: trpB (BMA10229_1857).

Ornithine biosynthesis, glutamate => ornithine (module M00028, complete in this genome):
1. L-Glutamate => N-Acetyl-L-glutamate. Acetyl-CoA + L-Glutamate <=> CoA + N-Acetyl-L-glutamate (R00259, EC 2.3.1.1). Catalysed by glutamate N-acetyltransferase / amino-acid N-acetyltransferase: argJ (BMA10229_A1319); amino-acid N-acetyltransferase: argA (BMA10229_A3059).
2. N-Acetyl-L-glutamate => N-Acetyl-L-glutamate 5-phosphate. ATP + N-Acetyl-L-glutamate <=> ADP + N-Acetyl-L-glutamate 5-phosphate (R02649, EC 2.7.2.8). Catalysed by acetylglutamate kinase: argB (BMA10229_A2179).
3. N-Acetyl-L-glutamate 5-phosphate => N-Acetyl-L-glutamate 5-semialdehyde. N-Acetyl-L-glutamate 5-semialdehyde + Orthophosphate + NADP+ <=> N-Acetyl-L-glutamate 5-phosphate + NADPH + H+ (R03443, EC 1.2.1.38). Catalysed by N-acetyl-gamma-glutamyl-phosphate reductase: argC (BMA10229_A1965).
4. N-Acetyl-L-glutamate 5-semialdehyde => N-Acetylornithine. N-Acetylornithine + 2-Oxoglutarate <=> N-Acetyl-L-glutamate 5-semialdehyde + L-Glutamate (R02283, EC 2.6.1.11). Catalysed by acetylornithine/N-succinyldiaminopimelate aminotransferase: argD.
5. N-Acetylornithine => L-Ornithine. N-Acetylornithine + H2O <=> Acetate + L-Ornithine (R00669, EC 3.5.1.16). Catalysed by acetylornithine deacetylase: argE (BMA10229_A3317). Alternatively: N-Acetylornithine + L-Glutamate <=> L-Ornithine + N-Acetyl-L-glutamate (R02282, EC 2.3.1.35). Catalysed by glutamate N-acetyltransferase / amino-acid N-acetyltransferase: argJ.

Glycolysis, core module involving three-carbon compounds (module M00002, complete in this genome):
1. Glycerone phosphate <=> D-Glyceraldehyde 3-phosphate. D-Glyceraldehyde 3-phosphate <=> Glycerone phosphate (R01015, EC 5.3.1.1). Catalysed by triosephosphate isomerase (TIM): tpiA (BMA10229_A0740).
2. D-Glyceraldehyde 3-phosphate <=> 3-Phospho-D-glyceroyl phosphate. D-Glyceraldehyde 3-phosphate + Orthophosphate + NAD+ <=> 3-Phospho-D-glyceroyl phosphate + NADH + H+ (R01061, EC 1.2.1.12). Catalysed by glyceraldehyde 3-phosphate dehydrogenase (phosphorylating): gap (BMA10229_A1248).
3. 3-Phospho-D-glyceroyl phosphate <=> 3-Phospho-D-glycerate. ATP + 3-Phospho-D-glycerate <=> ADP + 3-Phospho-D-glyceroyl phosphate (R01512, EC 2.7.2.3). Catalysed by phosphoglycerate kinase: pgk (BMA10229_A2425).
4. 3-Phospho-D-glycerate <=> 2-Phospho-D-glycerate. 2-Phospho-D-glycerate <=> 3-Phospho-D-glycerate (R01518, EC 5.4.2.11). Catalysed by 2,3-bisphosphoglycerate-dependent phosphoglycerate mutase: gpmA (BMA10229_A1411); 2,3-bisphosphoglycerate-dependent phosphoglycerate mutase: BMA10229_A1125.
5. 2-Phospho-D-glycerate <=> Phosphoenolpyruvate. 2-Phospho-D-glycerate <=> Phosphoenolpyruvate + H2O (R00658, EC 4.2.1.11). Catalysed by enolase 1/2/3: eno (BMA10229_A3125).
6. Phosphoenolpyruvate => Pyruvate. ATP + Pyruvate <=> ADP + Phosphoenolpyruvate (R00200, EC 2.7.1.40). Catalysed by pyruvate kinase: pyk (BMA10229_A2427).

Threonine biosynthesis, aspartate => homoserine => threonine (module M00018, complete in this genome):
1. L-Aspartate => 4-Phospho-L-aspartate. Reaction R00480 (BMA10229_A3161), as in step 1 of module M00016.
2. 4-Phospho-L-aspartate => L-Aspartate 4-semialdehyde. Reaction R02291 (asd), as in step 2 of module M00016.
3. L-Aspartate 4-semialdehyde => L-Homoserine. L-Homoserine + NAD+ <=> L-Aspartate 4-semialdehyde + NADH + H+ (R01773, EC 1.1.1.3). Catalysed by homoserine dehydrogenase: hom (BMA10229_A0022). Alternatively: L-Homoserine + NADP+ <=> L-Aspartate 4-semialdehyde + NADPH + H+ (R01775, EC 1.1.1.3). Catalysed by homoserine dehydrogenase: hom.
4. L-Homoserine => O-Phospho-L-homoserine. ATP + L-Homoserine <=> ADP + O-Phospho-L-homoserine (R01771, EC 2.7.1.39). Catalysed by homoserine kinase type II: thrB (BMA10229_1681).
5. O-Phospho-L-homoserine => L-Threonine. O-Phospho-L-homoserine + H2O <=> L-Threonine + Orthophosphate (R01466, EC 4.2.3.1). Catalysed by threonine synthase: thrC (BMA10229_A0023).

Pentose phosphate pathway, non-oxidative phase, fructose-6P => ribose-5P (module M00007, complete in this genome):
1. D-Fructose 6-phosphate + D-Glyceraldehyde 3-phosphate <=> D-Erythrose 4-phosphate + D-Xylulose 5-phosphate (R01067, EC 2.2.1.1). Catalysed by transketolase: tkt (BMA10229_A1249), BMA10229_A3183, BMA10229_A3184.
2. D-Erythrose 4-phosphate + D-Fructose 6-phosphate <=> Sedoheptulose 7-phosphate + D-Glyceraldehyde 3-phosphate. Sedoheptulose 7-phosphate + D-Glyceraldehyde 3-phosphate <=> D-Erythrose 4-phosphate + D-Fructose 6-phosphate (R08575, EC 2.2.1.2). Catalysed by transaldolase: tal (BMA10229_A0852).
3. Sedoheptulose 7-phosphate + D-Glyceraldehyde 3-phosphate <=> D-Ribose 5-phosphate + D-Xylulose 5-phosphate (R01641, EC 2.2.1.1). Catalysed by transketolase: tkt, BMA10229_A3183, BMA10229_A3184.
4. D-Xylulose 5-phosphate <=> D-Ribulose 5-phosphate. D-Ribulose 5-phosphate <=> D-Xylulose 5-phosphate (R01529, EC 5.1.3.1). Catalysed by ribulose-phosphate 3-epimerase: rpe (BMA10229_0938).
5. D-Ribulose 5-phosphate <=> D-Ribose 5-phosphate. D-Ribose 5-phosphate <=> D-Ribulose 5-phosphate (R01056, EC 5.3.1.6). Catalysed by ribose 5-phosphate isomerase A: rpiA (BMA10229_A0149); ribose 5-phosphate isomerase B: rpiB (BMA10229_1103).

Serine biosynthesis, glycerate-3P => serine (module M00020, complete in this genome):
1. 3-Phospho-D-glycerate <=> 3-Phosphonooxypyruvate. 3-Phospho-D-glycerate + NAD+ <=> 3-Phosphonooxypyruvate + NADH + H+ (R01513, EC 1.1.1.95). Catalysed by D-3-phosphoglycerate dehydrogenase / 2-oxoglutarate reductase: BMA10229_A2269.
2. 3-Phosphonooxypyruvate <=> O-Phospho-L-serine. O-Phospho-L-serine + 2-Oxoglutarate <=> 3-Phosphonooxypyruvate + L-Glutamate (R04173, EC 2.6.1.52). Catalysed by phosphoserine aminotransferase: serC-1 (BMA10229_A0951), serC-2 (BMA10229_A3187).
3. O-Phospho-L-serine => L-Serine. O-Phospho-L-serine + H2O <=> L-Serine + Orthophosphate (R00582, EC 3.1.3.3). Catalysed by phosphoserine phosphatase: serB (BMA10229_A0094).

Phenylalanine biosynthesis, chorismate => phenylpyruvate => phenylalanine (module M00024, complete in this genome):
1. Chorismate <=> Prephenate (R01715, EC 5.4.99.5). Catalysed by chorismate mutase: BMA10229_A1006; chorismate mutase / prephenate dehydratase: pheA (BMA10229_A0950).
2. Prephenate => Phenylpyruvate. Prephenate <=> Phenylpyruvate + H2O + CO2 (R01373, EC 4.2.1.51, 4.2.1.91). Catalysed by cyclohexadienyl dehydratase: pheC (BMA10229_A1581); chorismate mutase / prephenate dehydratase: pheA.
3. Phenylpyruvate => L-Phenylalanine. L-Phenylalanine + 2-Oxoglutarate <=> Phenylpyruvate + L-Glutamate (R00694, EC 2.6.1.57, 2.6.1.9). Catalysed by histidinol-phosphate aminotransferase: hisC-2, hisC-1; aromatic-amino-acid transaminase: tyrB-2 (BMA10229_0016), tyrB-1 (BMA10229_0798).

Citrate cycle, first carbon oxidation, oxaloacetate => 2-oxoglutarate (module M00010, complete in this genome):
1. Oxaloacetate + Acetyl-CoA => Citrate. Citrate + CoA <=> Acetyl-CoA + H2O + Oxaloacetate (R00351, EC 2.3.3.1, 2.3.3.5). Catalysed by citrate synthase: gltA (BMA10229_1833); 2-methylcitrate synthase: BMA10229_1164.
2. Citrate => Isocitrate. Citrate <=> cis-Aconitate + H2O (R01325, EC 4.2.1.3). Catalysed by aconitate hydratase: acnA (BMA10229_1822). Then: Isocitrate <=> cis-Aconitate + H2O (R01900, EC 4.2.1.3). Catalysed by aconitate hydratase: acnA. Alternatively: Citrate <=> Isocitrate (R01324, EC 4.2.1.3). Catalysed by aconitate hydratase: acnA.
3. Isocitrate => 2-Oxoglutarate. Isocitrate + NADP+ <=> Oxalosuccinate + NADPH + H+ (R01899, EC 1.1.1.42). Catalysed by isocitrate dehydrogenase: icd (BMA10229_A1015). Then: Oxalosuccinate <=> 2-Oxoglutarate + CO2 (R00268, EC 1.1.1.42). Catalysed by isocitrate dehydrogenase: icd. Alternatively: Isocitrate + NADP+ <=> 2-Oxoglutarate + CO2 + NADPH + H+ (R00267, EC 1.1.1.42). Catalysed by isocitrate dehydrogenase: icd.

Proline biosynthesis, glutamate => proline (module M00015, complete in this genome):
1. L-Glutamate => L-Glutamyl 5-phosphate. ATP + L-Glutamate <=> ADP + L-Glutamyl 5-phosphate (R00239, EC 2.7.2.11). Catalysed by glutamate 5-kinase: proB (BMA10229_A1302).
2. L-Glutamyl 5-phosphate => L-Glutamate 5-semialdehyde. L-Glutamate 5-semialdehyde + Orthophosphate + NADP+ <=> L-Glutamyl 5-phosphate + NADPH + H+ (R03313, EC 1.2.1.41). Catalysed by glutamate-5-semialdehyde dehydrogenase: proA (BMA10229_A1226).
3. L-Glutamate 5-semialdehyde => (S)-1-Pyrroline-5-carboxylate. L-Glutamate 5-semialdehyde <=> (S)-1-Pyrroline-5-carboxylate + H2O (R03314). Non-enzymatic.
4. (S)-1-Pyrroline-5-carboxylate => L-Proline. L-Proline + NADP+ <=> (S)-1-Pyrroline-5-carboxylate + NADPH + H+ (R01251, EC 1.5.1.2). Catalysed by pyrroline-5-carboxylate reductase: proC (BMA10229_A1188).

Arginine biosynthesis, ornithine => arginine (module M00844, complete in this genome):
1. Carbamoyl phosphate + L-Ornithine => L-Citrulline. Carbamoyl phosphate + L-Ornithine <=> Orthophosphate + L-Citrulline (R01398, EC 2.1.3.3). Catalysed by ornithine carbamoyltransferase: arcB (BMA10229_A0245), argF (BMA10229_A2510).
2. L-Citrulline + L-Aspartate => N-(L-Arginino)succinate. ATP + L-Citrulline + L-Aspartate <=> AMP + Diphosphate + N-(L-Arginino)succinate (R01954, EC 6.3.4.5). Catalysed by argininosuccinate synthase: argG (BMA10229_A2061).
3. N-(L-Arginino)succinate => L-Arginine + Fumarate. N-(L-Arginino)succinate <=> Fumarate + L-Arginine (R01086, EC 4.3.2.1). Catalysed by argininosuccinate lyase: argH (BMA10229_A2991), BMA10229_A3192.

Methionine biosynthesis, aspartate => homoserine => methionine (module M00017, partly present):
1. L-Aspartate => 4-Phospho-L-aspartate. Reaction R00480 (BMA10229_A3161), as in step 1 of module M00016.
2. 4-Phospho-L-aspartate => L-Aspartate 4-semialdehyde. Reaction R02291 (asd), as in step 2 of module M00016.
3. L-Aspartate 4-semialdehyde => L-Homoserine. Reaction R01773 (hom), as in step 3 of module M00018. Alternatively: Reaction R01775 (hom), as in step 3 of module M00018.
4. L-Homoserine => O-Succinyl-L-homoserine. Succinyl-CoA + L-Homoserine <=> CoA + O-Succinyl-L-homoserine (R01777, EC 2.3.1.46). Catalysed by homoserine O-acetyltransferase/O-succinyltransferase: metX (BMA10229_A2182).
5. O-Succinyl-L-homoserine => L-Cystathionine. Reaction R03260. No gene is listed for this step.
6. From the product of step 3: L-Homoserine => O-Phospho-L-homoserine. Reaction R01771 (thrB), as in step 4 of module M00018.
7. O-Phospho-L-homoserine => L-Cystathionine. Reaction R13363. No gene is listed for this step.
8. L-Cystathionine => L-Homocysteine. L-Cystathionine + H2O <=> L-Homocysteine + Ammonia + Pyruvate (R01286, EC 4.4.1.13). Catalysed by cysteine-S-conjugate beta-lyase: metC (BMA10229_A0093).
9. L-Homocysteine => L-Methionine. 5-Methyltetrahydrofolate + L-Homocysteine <=> Tetrahydrofolate + L-Methionine (R00946, EC 2.1.1.13). Catalysed by 5-methyltetrahydrofolate--homocysteine methyltransferase: metH (BMA10229_A1344), BMA10229_A1345. Alternatively: 5-Methyltetrahydropteroyltri-L-glutamate + L-Homocysteine <=> Tetrahydropteroyltri-L-glutamate + L-Methionine (R04405, EC 2.1.1.14). Catalysed by 5-methyltetrahydropteroyltriglutamate--homocysteine methyltransferase: metE (BMA10229_A0988).

Isoleucine biosynthesis, pyruvate => 2-oxobutanoate (module M00535, partly present):
1. Pyruvate => (R)-2-Methylmalate. Reaction R07399. No gene is listed for this step.
2. (R)-2-Methylmalate => 2-Methylmaleate. (R)-2-Methylmalate <=> 2-Methylmaleate + H2O (R03896, EC 4.2.1.35). Catalysed by 3-isopropylmalate/(R)-2-methylmalate dehydratase large subunit: leuC (BMA10229_1848); 3-isopropylmalate/(R)-2-methylmalate dehydratase small subunit: leuD (BMA10229_1850).
3. 2-Methylmaleate => D-erythro-3-Methylmalate. 2-Methylmaleate + H2O <=> D-erythro-3-Methylmalate (R03898, EC 4.2.1.35). Catalysed by 3-isopropylmalate/(R)-2-methylmalate dehydratase large subunit: leuC; 3-isopropylmalate/(R)-2-methylmalate dehydratase small subunit: leuD.
4. D-erythro-3-Methylmalate => 2-Oxobutanoate. 2-Oxobutanoate + CO2 + NADH + H+ <=> D-erythro-3-Methylmalate + NAD+ (R00994, EC 1.1.1.85). Catalysed by 3-isopropylmalate dehydrogenase: leuB (BMA10229_1851).

Further reactions:
  N-Acetyl-L-citrulline => L-Citrulline. N-Acetyl-L-citrulline + H2O <=> Acetate + L-Citrulline (R09107, EC 3.5.1.16). Catalysed by acetylornithine deacetylase: argE.
  L-Threonine => 2-Oxobutanoate. L-Threonine <=> 2-Oxobutanoate + Ammonia (R00996, EC 4.3.1.19). Catalysed by threonine dehydratase: BMA10229_0281, ilvA (BMA10229_A2312), tdcB (BMA10229_A3316).
  L-Methionine => S-Adenosyl-L-methionine. Orthophosphate + Diphosphate + S-Adenosyl-L-methionine <=> ATP + L-Methionine + H2O (R00177, EC 2.5.1.6). Catalysed by S-adenosylmethionine synthetase: metK (BMA10229_A2165).
  S-Adenosyl-L-homocysteine => S-Ribosyl-L-homocysteine. S-Adenosyl-L-homocysteine + H2O <=> S-Ribosyl-L-homocysteine + Adenine (R00194, EC 3.2.2.9). Catalysed by adenosylhomocysteine nucleosidase: mtnN (BMA10229_A0420).
  D-Fructose 1,6-bisphosphate <=> D-Glyceraldehyde 3-phosphate. D-Fructose 1,6-bisphosphate <=> Glycerone phosphate + D-Glyceraldehyde 3-phosphate (R01068, EC 4.1.2.13). Catalysed by fructose-bisphosphate aldolase, class II: cbbA (BMA10229_A2428).
  3-(4-Hydroxyphenyl)pyruvate => L-Tyrosine. L-Tyrosine + 2-Oxoglutarate <=> 3-(4-Hydroxyphenyl)pyruvate + L-Glutamate (R00734, EC 2.6.1.57, 2.6.1.9). Catalysed by histidinol-phosphate aminotransferase: hisC-2, hisC-1; aromatic-amino-acid transaminase: tyrB-2, tyrB-1.
  Prephenate => L-Arogenate. Oxaloacetate + L-Arogenate <=> L-Aspartate + Prephenate (R01731, EC 2.6.1.57). Catalysed by aromatic-amino-acid transaminase: tyrB-2, tyrB-1.
  L-Arogenate => L-Phenylalanine. L-Arogenate <=> L-Phenylalanine + H2O + CO2 (R00691, EC 4.2.1.51, 4.2.1.91). Catalysed by cyclohexadienyl dehydratase: pheC; chorismate mutase / prephenate dehydratase: pheA.
  L-Serine => O-Acetyl-L-serine. L-Serine + Acetyl-CoA <=> O-Acetyl-L-serine + CoA (R00586, EC 2.3.1.30). Catalysed by serine O-acetyltransferase: BMA10229_0196, BMA10229_1477, cysE (BMA10229_A3151).
  D-Ribose 5-phosphate => 5-Phospho-alpha-D-ribose 1-diphosphate. ATP + D-Ribose 5-phosphate <=> AMP + 5-Phospho-alpha-D-ribose 1-diphosphate (R01049, EC 2.7.6.1). Catalysed by ribose-phosphate pyrophosphokinase: prsA (BMA10229_A1502).
  L-Aspartate 4-semialdehyde => L-2,4-Diaminobutanoate. L-Glutamate + L-Aspartate 4-semialdehyde <=> 2-Oxoglutarate + L-2,4-Diaminobutanoate (R06977, EC 2.6.1.76). Catalysed by diaminobutyrate-2-oxoglutarate transaminase: BMA10229_1936, dat (BMA10229_A1469).
  3-Methyl-2-oxobutanoic acid => alpha-Isopropylmalate. alpha-Isopropylmalate + CoA <=> Acetyl-CoA + 3-Methyl-2-oxobutanoic acid + H2O (R01213, EC 2.3.3.13). Catalysed by 2-isopropylmalate synthase: leuA (BMA10229_A1484).
  alpha-Isopropylmalate => (2R,3S)-3-Isopropylmalate. (2R,3S)-3-Isopropylmalate <=> alpha-Isopropylmalate (R10170, EC 4.2.1.33). Catalysed by 3-isopropylmalate/(R)-2-methylmalate dehydratase large subunit: leuC; 3-isopropylmalate/(R)-2-methylmalate dehydratase small subunit: leuD.
  (2R,3S)-3-Isopropylmalate => 4-Methyl-2-oxopentanoate. (2R,3S)-3-Isopropylmalate + NAD+ <=> 4-Methyl-2-oxopentanoate + CO2 + NADH + H+ (R10052, EC 1.1.1.85). Catalysed by 3-isopropylmalate dehydrogenase: leuB.
  L-Aspartate => L-Asparagine. ATP + L-Aspartate + L-Glutamine + H2O <=> AMP + Diphosphate + L-Asparagine + L-Glutamate (R00578, EC 6.3.5.4). Catalysed by asparagine synthase (glutamine-hydrolysing): asnB_1 (BMA10229_0082), asnB_2 (BMA10229_1221), BMA10229_A2366.
  L-Glutamate => L-Glutamine. ATP + L-Glutamate + Ammonia <=> ADP + Orthophosphate + L-Glutamine (R00253, EC 6.3.1.2). Catalysed by glutamine synthetase: BMA10229_A2930, glnA (BMA10229_A3067).
  L-Glutamine => L-Glutamate. 2 L-Glutamate + NADP+ <=> L-Glutamine + 2-Oxoglutarate + NADPH + H+ (R00114, EC 1.4.1.13). Catalysed by glutamate synthase (NADPH) large chain: gltB (BMA10229_A1767); glutamate synthase (NADPH) small chain: gltD (BMA10229_A1768).
  L-Threonine <=> Glycine. L-Threonine <=> Glycine + Acetaldehyde (R00751, EC 4.1.2.48). Catalysed by threonine aldolase: ltaE (BMA10229_1124).
  Glycine <=> L-Serine. 5,10-Methylenetetrahydrofolate + Glycine + H2O <=> Tetrahydrofolate + L-Serine (R00945, EC 2.1.2.1). Catalysed by glycine hydroxymethyltransferase: glyA_2 (BMA10229_1006), glyA_1 (BMA10229_A2668).
  L-Serine => Pyruvate. L-Serine <=> Pyruvate + Ammonia (R00220, EC 4.3.1.17, 4.3.1.19). Catalysed by L-serine dehydratase: sdaA (BMA10229_A1546); threonine dehydratase: BMA10229_0281, ilvA, tdcB.
  (S)-1-Pyrroline-5-carboxylate => L-Proline. L-Proline + NAD+ <=> (S)-1-Pyrroline-5-carboxylate + NADH + H+ (R01248, EC 1.5.1.2). Catalysed by pyrroline-5-carboxylate reductase: proC.
  L-Phenylalanine => L-Tyrosine. Tetrahydrobiopterin + L-Phenylalanine + Oxygen <=> Dihydrobiopterin + L-Tyrosine + H2O (R01795, EC 1.14.16.1). Catalysed by phenylalanine-4-hydroxylase: phhA (BMA10229_A1616).
  O-Acetyl-L-serine => S-Sulfo-L-cysteine. O-Acetyl-L-serine + Thiosulfate <=> S-Sulfo-L-cysteine + Acetate (R03132, EC 2.5.1.144). Catalysed by S-sulfo-L-cysteine synthase (O-acetyl-L-serine-dependent): cysM (BMA10229_A0938).
  L-Histidinol => L-Histidine. L-Histidinol + 2 NAD+ + H2O <=> L-Histidine + 2 NADH + 2 H+ (R01158, EC 1.1.1.23). Catalysed by histidinol dehydrogenase: hisD.
  L-Leucine <=> 4-Methyl-2-oxopentanoate. L-Leucine + 2-Oxoglutarate <=> 4-Methyl-2-oxopentanoate + L-Glutamate (R01090, EC 2.6.1.42). Catalysed by branched-chain amino acid aminotransferase: ilvE.

Modules complete in this genome:
  Valine/isoleucine biosynthesis, pyruvate => valine / 2-oxobutanoate => isoleucine (M00019)
  Serine biosynthesis, glycerate-3P => serine (M00020)
  Shikimate pathway, phosphoenolpyruvate + erythrose-4P => chorismate (M00022)
  Tryptophan biosynthesis, chorismate => tryptophan (M00023)
  Phenylalanine biosynthesis, chorismate => phenylpyruvate => phenylalanine (M00024)
  Histidine biosynthesis, PRPP => histidine (M00026)
  Ornithine biosynthesis, glutamate => ornithine (M00028)
  Citrate cycle, first carbon oxidation, oxaloacetate => 2-oxoglutarate (M00010)
  Glycolysis, core module involving three-carbon compounds (M00002)
  PRPP biosynthesis, ribose-5P => PRPP (M00005)
  Pentose phosphate pathway, non-oxidative phase, fructose-6P => ribose-5P (M00007)
  Proline biosynthesis, glutamate => proline (M00015)
  Lysine biosynthesis, succinyl-DAP pathway, aspartate => lysine (M00016)
  Threonine biosynthesis, aspartate => homoserine => threonine (M00018)
  Isoleucine biosynthesis, threonine => 2-oxobutanoate => isoleucine (M00570)
  Leucine biosynthesis, 2-oxoisovalerate => 2-oxoisocaproate (M00432)
  Arginine biosynthesis, ornithine => arginine (M00844)
